Exchange and demand reactions in Pseudomonas aeruginosa PAO1
Subsystem of iPAE1146_Lipopolysaccharide_biosynthesis_fbc_squeezed_with_boundaries (jmueller95/SystemsBiology2019), a genome-scale metabolic model of Pseudomonas aeruginosa PAO1. It holds 68 reactions.

Boundary reactions, cytoplasm, enters the system: H+; H+; H+; H+; H+; H+; H+; H+; H2O; H2O; Acetate; Dodecanoyl-ACP; Dodecanoyl-ACP; (R)-3-Hydroxydecanoyl-[acyl-carrier protein]; D-3-Hydroxydodecanoyl-[acp]; ATP; ADP; UDP-N-acetyl fucosamine; NH3; 2-hydroxydodecanoyl-[acyl-carrier protein]; Pseudomonas aeruginosa Lipid A; Pseudomonas aeruginosa Lipid A; Pseudomonas aeruginosa Lipid A; UDP; CMP; CMP; Pseudomonas aeruginosa B-band lipopolysaccharide; UDP-N-acetyl-D-mannosamine (2NAc3N) acid; UDP-N-acetyl-D-manosamine (2NAc3NAc) acid; UMP; UMP; UMP; UMP; Undecaprenylphosphate.
Boundary reactions, cytoplasm, leaves the system: H+; H+; H+; H+; H+; H+; H+; H+; H2O; H2O; Acetate; Dodecanoyl-ACP; Dodecanoyl-ACP; (R)-3-Hydroxydecanoyl-[acyl-carrier protein]; D-3-Hydroxydodecanoyl-[acp]; ATP; ADP; UDP-N-acetyl fucosamine; NH3; 2-hydroxydodecanoyl-[acyl-carrier protein]; Pseudomonas aeruginosa Lipid A; Pseudomonas aeruginosa Lipid A; Pseudomonas aeruginosa Lipid A; UDP; CMP; CMP; Pseudomonas aeruginosa B-band lipopolysaccharide; UDP-N-acetyl-D-mannosamine (2NAc3N) acid; UDP-N-acetyl-D-manosamine (2NAc3NAc) acid; UMP; UMP; UMP; UMP; Undecaprenylphosphate.